Transport [erm, er] in Saccharomyces cerevisiae S288C
Subsystem of Model Exported from COBRA Toolbox (hongzhonglu/yeast_GEM_multi_omics_analysis), a genome-scale metabolic model of Saccharomyces cerevisiae S288C. It holds 5 reactions and 1 gene.

1. lignoceric acid transport, ER membrane-ER (r_3937)
   lignoceric acid (s_2869) <-> lignoceric acid (s_1085)  (cytoplasm)

2. cerotic acid transport, ER membrane-ER (r_3938)
   cerotic acid (s_2870) <-> cerotic acid (s_0507)  (cytoplasm)

3. ergosterol transport, ER-ER membrane (r_3939)
   ergosterol (s_0667) <-> ergosterol (s_3441)  (cytoplasm)

4. phosphate transport, ER-ER membrane (r_3940)
   phosphate (s_1323) -> phosphate (s_2966)  (cytoplasm)

5. Probable ATP-dependent permease (r_4174)
   cholesterol (s_3787) <-> cholesterol (s_3788)  (cytoplasm)
   Genes: ADP1 [YCR011C]
   Note: added after new annotation (PR #142)